KBase model GCF_000737325.1: Sulfur metabolism
Organism: Sandaracinus amylolyticus
3 reactions and 2 genes.
The model file names no subsystems; reactions are grouped by the subsystem or pathway that their identifiers have in BiGG, VMH, KEGG or MetaCyc, so a group may be only a fragment of its pathway.

- APS + trdrd => AMP + H+ + Sulfite + trdox in the cytosol. AMP,sulfite:thioredoxin-disulfide oxidoreductase(adenosine-5'-phosphosulfate-forming) (EC 1.8.4.10), encoded by DB32_RS18715.
- 3 H2O + 3 NADP + H2S <=> 3 NADPH + 3 H+ + Sulfite in the cytosol. hydrogen-sulfide:NADP+ oxidoreductase (EC 1.8.1.2, 1.8.2.2), encoded by DB32_RS20855.
- 3-phosphoadenylylsulfate + trdrd => Adenosine 3-5-bisphosphate + H+ + Sulfite + trdox in the cytosol. adenosine 3',5'-bisphosphate,sulfite:oxidized-thioredoxin oxidoreductase (3'-phosphoadenosine-5'-phosphosulfate -forming) (EC 1.8.4.8), encoded by DB32_RS18715.

Genes: DB32_RS18715, DB32_RS20855